Microbial metabolism in diverse environments - Burkholderia cepacia GG4 (part 2 of 3)
KEGG pathway bct01120
Organism: Burkholderia cepacia GG4 (Prokaryotes > Bacteria > Betaproteobacteria > Burkholderia)
Genes are placed on KEGG's reference pathway by orthology. The organism may not use every step.

[Further reactions]
* Acetate <=> Acetyl-CoA. ATP + Acetate + CoA <=> AMP + Diphosphate + Acetyl-CoA (R00235, EC 6.2.1.1). Catalysed by acetyl-CoA synthetase: GEM_1224, GEM_2137, GEM_3469.
* 10-Formyltetrahydrofolate <=> 5,10-Methenyltetrahydrofolate. 5,10-Methenyltetrahydrofolate + H2O <=> 10-Formyltetrahydrofolate + H+ (R01655, EC 3.5.4.9). Catalysed by methylenetetrahydrofolate dehydrogenase (NADP+) / methenyltetrahydrofolate cyclohydrolase: GEM_1288.
* 5,10-Methenyltetrahydrofolate <=> 5,10-Methylenetetrahydrofolate. 5,10-Methylenetetrahydrofolate + NADP+ <=> 5,10-Methenyltetrahydrofolate + NADPH (R01220, EC 1.5.1.5). Catalysed by methylenetetrahydrofolate dehydrogenase (NADP+) / methenyltetrahydrofolate cyclohydrolase: GEM_1288.
* 5,10-Methylenetetrahydrofolate <=> 5-Methyltetrahydrofolate. 5-Methyltetrahydrofolate + NAD+ <=> 5,10-Methylenetetrahydrofolate + NADH + H+ (R07168, EC 1.5.1.54). Catalysed by methylenetetrahydrofolate reductase (NADH): GEM_0183.
* Maleic acid <=> Fumarate (R01087, EC 5.2.1.1). Catalysed by maleate isomerase: GEM_5631.
* (2R)-3-Sulfolactate <=> 3-Sulfopyruvate. (2R)-3-Sulfolactate + NAD+ <=> 3-Sulfopyruvate + NADH + H+ (R07136, EC 1.1.1.37). Catalysed by malate dehydrogenase: GEM_4822.
* D-Galactonate <=> 2-Dehydro-3-deoxy-D-galactonate. D-Galactonate <=> 2-Dehydro-3-deoxy-D-galactonate + H2O (R03033, EC 4.2.1.6). Catalysed by galactonate dehydratase: GEM_0771.
* L-Aspartate <=> 4-Phospho-L-aspartate. ATP + L-Aspartate <=> ADP + 4-Phospho-L-aspartate (R00480, EC 2.7.2.4). Catalysed by aspartate kinase: GEM_1355.
* 4-Phospho-L-aspartate <=> L-Aspartate 4-semialdehyde. L-Aspartate 4-semialdehyde + Orthophosphate + NADP+ <=> 4-Phospho-L-aspartate + NADPH + H+ (R02291, EC 1.2.1.11). Catalysed by aspartate-semialdehyde dehydrogenase: GEM_4807.
* Ascorbate <=> L-Ascorbate 6-phosphate. Protein N(pi)-phospho-L-histidine + Ascorbate <=> Protein histidine + L-Ascorbate 6-phosphate (R07671, EC 2.7.1.194). Catalysed by ascorbate PTS system EIIA or EIIAB component: GEM_0577.
* D-Altronate <=> 2-Dehydro-3-deoxy-D-gluconate. D-Altronate <=> 2-Dehydro-3-deoxy-D-gluconate + H2O (R01540, EC 4.2.1.7). Catalysed by altronate dehydratase large subunit: GEM_4684.
* 2-Dehydro-3-deoxy-D-gluconate <=> 2-Dehydro-3-deoxy-6-phospho-D-gluconate. ATP + 2-Dehydro-3-deoxy-D-gluconate <=> ADP + 2-Dehydro-3-deoxy-6-phospho-D-gluconate (R01541, EC 2.7.1.45). Catalysed by 2-dehydro-3-deoxygluconokinase: GEM_1641, GEM_1680.
* 3-Oxopropanoate <=> Acetyl-CoA. 3-Oxopropanoate + CoA + NAD+ <=> Acetyl-CoA + CO2 + NADH + H+ (R00705, EC 1.2.1.18, 1.2.1.27). Catalysed by malonate-semialdehyde dehydrogenase (acetylating) / methylmalonate-semialdehyde dehydrogenase: GEM_1998, GEM_3470, GEM_4310, GEM_4590.
* 3-Oxopropanoate <=> Acetyl-CoA. 3-Oxopropanoate + CoA + NADP+ <=> Acetyl-CoA + CO2 + NADPH + H+ (R00706, EC 1.2.1.18). Catalysed by malonate-semialdehyde dehydrogenase (acetylating) / methylmalonate-semialdehyde dehydrogenase: GEM_1998, GEM_3470, GEM_4310, GEM_4590.
* (S)-Malate <=> Pyruvate + CO2. (S)-Malate + NADP+ <=> Pyruvate + CO2 + NADPH + H+ (R00216, EC 1.1.1.40). Catalysed by malate dehydrogenase (oxaloacetate-decarboxylating)(NADP+): GEM_0229, GEM_2891, GEM_3390.
* Toluene <=> Benzyl alcohol. Benzyl alcohol + 2 Oxidized ferredoxin + H2O <=> Toluene + Oxygen + 2 Reduced ferredoxin + 2 H+ (R02550, EC 1.14.15.26, 1.14.13.-). Catalysed by toluene monooxygenase electron transfer component: GEM_5810.
* Benzaldehyde <=> Benzoate. Benzaldehyde + NAD+ + H2O <=> Benzoate + NADH + H+ (R01419, EC 1.2.1.28). Catalysed by benzaldehyde dehydrogenase (NAD): GEM_0848.
* Thiosulfate <=> Tetrathionate. 2 Thiosulfate + 2 Ferricytochrome c <=> Tetrathionate + 2 Ferrocytochrome c (R00029, EC 1.8.2.2). Catalysed by thiosulfate dehydrogenase: GEM_3234.
* Thiosulfate <=> Sulfate. Thiosulfate + 5 H2O + 8 Ferricytochrome c <=> 2 Sulfate + 8 Ferrocytochrome c + 10 H+ (R10151). Catalysed by sulfane dehydrogenase subunit SoxC: GEM_4760; S-disulfanyl-L-cysteine oxidoreductase SoxD: GEM_4759.
* Acetaldehyde <=> Acetate. Acetaldehyde + NAD+ + H2O <=> Acetate + NADH + H+ (R00710, EC 1.2.1.3). Catalysed by aldehyde dehydrogenase (NAD+): GEM_1012, GEM_1658, GEM_3210, GEM_4717, GEM_5254.
* Acetate <=> Acetyl-CoA. ATP + Acetate + CoA <=> ADP + Acetyl-CoA + Orthophosphate (R00229, EC 6.2.1.13). Catalysed by acetate---CoA ligase (ADP-forming): GEM_4565, GEM_4723.
* Acetaldehyde <=> Acetate. Acetaldehyde + NADP+ + H2O <=> Acetate + NADPH + H+ (R00711, EC 1.2.1.-). Catalysed by aldehyde dehydrogenase: GEM_0125.
* Glycolaldehyde <=> Glycolate. Glycolaldehyde + NAD+ + H2O <=> Glycolate + NADH + H+ (R01333, EC 1.2.1.21). Catalysed by lactaldehyde dehydrogenase / glycolaldehyde dehydrogenase: GEM_5813.
* Glycolate <=> Glyoxylate. Glycolate + NADP+ <=> Glyoxylate + NADPH + H+ (R00465, EC 1.1.1.79). Catalysed by glyoxylate/hydroxypyruvate/2-ketogluconate reductase: GEM_1682, GEM_2415; glyoxylate/hydroxypyruvate reductase: GEM_0482.
* Glycolate <=> Glyoxylate. Glycolate + Oxygen <=> Glyoxylate + Hydrogen peroxide (R00475, EC 1.1.3.15). Catalysed by glycolate dehydrogenase FAD-linked subunit: GEM_2792, GEM_5594; glycolate dehydrogenase FAD-binding subunit: GEM_2793, GEM_5593; glycolate dehydrogenase iron-sulfur subunit: GEM_2794, GEM_5592.
* Glycolate <=> Glyoxylate. Glycolate + Acceptor <=> Glyoxylate + Reduced acceptor (R00476, EC 1.1.99.14). Catalysed by glycolate dehydrogenase FAD-linked subunit: GEM_2792, GEM_5594; glycolate dehydrogenase FAD-binding subunit: GEM_2793, GEM_5593; glycolate dehydrogenase iron-sulfur subunit: GEM_2794, GEM_5592.
* Glycolate <=> Glyoxylate. Glycolate + NAD+ <=> Glyoxylate + NADH + H+ (R00717, EC 1.1.1.29). Catalysed by glycerate dehydrogenase: GEM_1718.
* Succinate <=> Succinyl-CoA. Succinyl-CoA + Acetate <=> Acetyl-CoA + Succinate (R10343, EC 2.8.3.18). Catalysed by succinyl-CoA:acetate CoA-transferase: GEM_4490.
* Fumarate + Acetoacetate <=> 4-Fumarylacetoacetate. Acetoacetate + Fumarate <=> 4-Fumarylacetoacetate + H2O (R01364, EC 3.7.1.2). Catalysed by fumarylacetoacetase: GEM_2707; fumarylacetoacetate (FAA) hydrolase: GEM_0525.
* (S)-Malate <=> Glyoxylate. (S)-Malate + CoA <=> Acetyl-CoA + H2O + Glyoxylate (R00472, EC 2.3.3.9). Catalysed by malate synthase: GEM_1389, GEM_5590.
* Pyruvate <=> Phosphoenolpyruvate. ATP + Pyruvate <=> ADP + Phosphoenolpyruvate (R00200, EC 2.7.1.40). Catalysed by pyruvate kinase: GEM_0806.
* Phosphoenolpyruvate <=> 3-Phosphonopyruvate (R00661, EC 5.4.2.9). Catalysed by phosphoenolpyruvate phosphomutase: GEM_4495.
* 3-Phosphonopyruvate <=> Phosphonoacetaldehyde. 3-Phosphonopyruvate <=> Phosphonoacetaldehyde + CO2 (R04053, EC 4.1.1.82). Catalysed by phosphonopyruvate decarboxylase: GEM_4496.
* Phosphonoacetaldehyde <=> Phosphonoacetate. Phosphonoacetaldehyde + NAD+ + H2O <=> Phosphonoacetate + NADH + H+ (R04251, EC 1.2.1.-). Catalysed by phosphonoacetaldehyde dehydrogenase: GEM_0291, GEM_5902.
* Phosphonoacetate <=> Acetate. Phosphonoacetate + H2O <=> Acetate + Orthophosphate (R00318, EC 3.11.1.2). Catalysed by phosphonoacetate hydrolase: GEM_0290, GEM_5901.
* Pyruvate <=> Acetyl-CoA. Pyruvate + CoA + NAD+ <=> Acetyl-CoA + CO2 + NADH + H+ (R00209, EC 1.2.1.104). Catalysed by pyruvate dehydrogenase E1 component: GEM_1291, GEM_5342; dihydrolipoyl dehydrogenase: GEM_1293, GEM_1923, GEM_2214; pyruvate dehydrogenase E2 component (dihydrolipoyllysine-residue acetyltransferase): GEM_1292, GEM_1587.
* Pyruvate + Succinate semialdehyde <=> 2,4-Dihydroxyhept-2-enedioate. Succinate semialdehyde + Pyruvate <=> 2,4-Dihydroxyhept-2-enedioate (R01647, EC 4.1.2.52). Catalysed by 4-hydroxy-2-oxoheptanedioate aldolase: GEM_4383.
* Succinate semialdehyde <=> Succinate. Succinate semialdehyde + NAD+ + H2O <=> Succinate + NADH + H+ (R00713, EC 1.2.1.16). Catalysed by succinate-semialdehyde dehydrogenase / glutarate-semialdehyde dehydrogenase: GEM_4220, GEM_5846.
* Succinate semialdehyde <=> Succinate. Succinate semialdehyde + NADP+ + H2O <=> Succinate + NADPH + H+ (R00714, EC 1.2.1.16, 1.2.1.79). Catalysed by succinate-semialdehyde dehydrogenase / glutarate-semialdehyde dehydrogenase: GEM_4220, GEM_5846.
* (S)-3-Hydroxybutanoyl-CoA <=> Acetoacetyl-CoA. (S)-3-Hydroxybutanoyl-CoA + NADP+ <=> Acetoacetyl-CoA + NADPH + H+ (R01976, EC 1.1.1.157). Catalysed by 3-hydroxybutyryl-CoA dehydrogenase: GEM_3929.
* 4-Methylcatechol <=> 3-Methyl-cis,cis-hexadienedioate. 4-Methylcatechol + Oxygen <=> 3-Methyl-cis,cis-hexadienedioate (R05299, EC 1.13.11.1). Catalysed by catechol 1,2-dioxygenase: GEM_4994.
* 3-Methyl-cis,cis-hexadienedioate <=> 3-Methylmuconolactone (R09229, EC 5.5.1.1). Catalysed by muconate cycloisomerase: GEM_4993.
* Oxaloacetate <=> Phosphoenolpyruvate. GTP + Oxaloacetate <=> GDP + Phosphoenolpyruvate + CO2 (R00431, EC 4.1.1.32). Catalysed by phosphoenolpyruvate carboxykinase (GTP): GEM_4146.
* Oxaloacetate <=> Phosphoenolpyruvate. ITP + Oxaloacetate <=> IDP + Phosphoenolpyruvate + CO2 (R00726, EC 4.1.1.32). Catalysed by phosphoenolpyruvate carboxykinase (GTP): GEM_4146.
* L-Glutamate <=> L-Glutamine. 2 L-Glutamate + NADP+ <=> L-Glutamine + 2-Oxoglutarate + NADPH + H+ (R00114, EC 1.4.1.13). Catalysed by glutamate synthase (NADPH) large chain: GEM_3119; glutamate synthase (NADPH) small chain: GEM_3118.
* L-Glutamate <=> 2-Oxoglutarate. L-Glutamate + NAD+ + H2O <=> 2-Oxoglutarate + Ammonia + NADH + H+ (R00243, EC 1.4.1.2, 1.4.1.3). Catalysed by glutamate dehydrogenase (NAD(P)+): GEM_2853; glutamate dehydrogenase: GEM_3792.
* 2-Oxoglutarate <=> Succinyl-CoA. 2-Oxoglutarate + CoA + NAD+ <=> Succinyl-CoA + CO2 + NADH + H+ (R08549, EC 1.2.1.105). Catalysed by 2-oxoglutarate dehydrogenase E1 component: GEM_1925; dihydrolipoyl dehydrogenase: GEM_1293, GEM_1923, GEM_2214; 2-oxoglutarate dehydrogenase E2 component (dihydrolipoamide succinyltransferase): GEM_1924.
* 4-Aminobutanoate <=> Succinate semialdehyde. 4-Aminobutanoate + 2-Oxoglutarate <=> Succinate semialdehyde + L-Glutamate (R01648, EC 2.6.1.19). Catalysed by 4-aminobutyrate aminotransferase: GEM_5847.
* L-Glutamate <=> L-Glutamyl-tRNA(Glu). tRNA(Glu) + L-Glutamate + ATP <=> L-Glutamyl-tRNA(Glu) + Diphosphate + AMP (R05578, EC 6.1.1.17). Catalysed by glutamyl-tRNA synthetase: GEM_1378.
* L-Glutamyl-tRNA(Glu) <=> (S)-4-Amino-5-oxopentanoate. L-Glutamyl-tRNA(Glu) + NADPH + H+ <=> (S)-4-Amino-5-oxopentanoate + tRNA(Glu) + NADP+ (R04109, EC 1.2.1.70). Catalysed by glutamyl-tRNA reductase: GEM_3014.
* (S)-4-Amino-5-oxopentanoate <=> 5-Aminolevulinate. 5-Aminolevulinate <=> (S)-4-Amino-5-oxopentanoate (R02272, EC 5.4.3.8). Catalysed by glutamate-1-semialdehyde 2,1-aminomutase: GEM_2569, GEM_5635.
* 5-Aminolevulinate <=> Porphobilinogen. 2 5-Aminolevulinate <=> Porphobilinogen + 2 H2O (R00036, EC 4.2.1.24). Catalysed by porphobilinogen synthase: GEM_3143.
* Porphobilinogen <=> Hydroxymethylbilane. 4 Porphobilinogen + H2O <=> Hydroxymethylbilane + 4 Ammonia (R00084, EC 2.5.1.61). Catalysed by hydroxymethylbilane synthase: GEM_1006.
* Hydroxymethylbilane <=> Uroporphyrinogen III. Hydroxymethylbilane <=> Uroporphyrinogen III + H2O (R03165, EC 4.2.1.75). Catalysed by uroporphyrinogen III methyltransferase / synthase: GEM_1007.
* Uroporphyrinogen III <=> Precorrin 2. 2 S-Adenosyl-L-methionine + Uroporphyrinogen III <=> 2 S-Adenosyl-L-homocysteine + Precorrin 2 (R03194, EC 2.1.1.107). Catalysed by uroporphyrin-III C-methyltransferase: GEM_0958, GEM_1760, GEM_3950; uroporphyrinogen III methyltransferase / synthase: GEM_1007.
* Isocitrate <=> Glyoxylate. Isocitrate <=> Succinate + Glyoxylate (R00479, EC 4.1.3.1). Catalysed by isocitrate/methylisocitrate lyase: GEM_1393, GEM_4139.
* 3-Phospho-D-glycerate <=> 3-Phosphonooxypyruvate. 3-Phospho-D-glycerate + NAD+ <=> 3-Phosphonooxypyruvate + NADH + H+ (R01513, EC 1.1.1.95). Catalysed by D-3-phosphoglycerate dehydrogenase / 2-oxoglutarate reductase: GEM_0302, GEM_3924.
* D-Glyceraldehyde 3-phosphate <=> 3-Phospho-D-glycerate. D-Glyceraldehyde 3-phosphate + NADP+ + H2O <=> 3-Phospho-D-glycerate + NADPH + H+ (R01058, EC 1.2.1.9). Catalysed by glyceraldehyde-3-phosphate dehydrogenase (NADP+): GEM_5227.
* Glycerone phosphate <=> Methylglyoxal. Glycerone phosphate <=> Methylglyoxal + Orthophosphate (R01016, EC 4.2.3.3). Catalysed by methylglyoxal synthase: GEM_1119.
* D-Ribose 5-phosphate <=> 5-Phospho-alpha-D-ribose 1-diphosphate. ATP + D-Ribose 5-phosphate <=> AMP + 5-Phospho-alpha-D-ribose 1-diphosphate (R01049, EC 2.7.6.1). Catalysed by ribose-phosphate pyrophosphokinase: GEM_0637.
* N6-Hydroxy-L-lysine <=> N6-Acetyl-N6-hydroxy-L-lysine. Acetyl-CoA + N6-Hydroxy-L-lysine <=> CoA + N6-Acetyl-N6-hydroxy-L-lysine (R03168, EC 2.3.1.102). Catalysed by acetyl CoA:N6-hydroxylysine acetyl transferase: GEM_1770, GEM_1774.
* D-Lysine <=> 6-Amino-2-oxohexanoate. D-Lysine + 2-Oxo acid <=> 6-Amino-2-oxohexanoate + D-Amino acid (R02851, EC 2.6.1.21). Catalysed by D-alanine transaminase: GEM_0544.
* Delta1-Piperideine-2-carboxylate <=> L-Pipecolate. L-Pipecolate + NAD+ <=> Delta1-Piperideine-2-carboxylate + NADH + H+ (R02201, EC 1.5.1.1). Catalysed by 1-piperideine-2-carboxylate/1-pyrroline-2-carboxylate reductase [NAD(P)H]: GEM_4275.
* L-Serine <=> O-Acetyl-L-serine. L-Serine + Acetyl-CoA <=> O-Acetyl-L-serine + CoA (R00586, EC 2.3.1.30). Catalysed by serine O-acetyltransferase: GEM_1346, GEM_5198, GEM_5533.
* Hydrogen sulfide + O-Acetyl-L-serine <=> Acetate + L-Cysteine. O-Acetyl-L-serine + Hydrogen sulfide <=> L-Cysteine + Acetate (R00897, EC 2.5.1.47). Catalysed by cysteine synthase: GEM_1695.
* L-Serine <=> 5,10-Methylenetetrahydromethanopterin. L-Serine + 5,6,7,8-Tetrahydromethanopterin <=> 5,10-Methylenetetrahydromethanopterin + Glycine + H2O (R09099, EC 2.1.2.1). Catalysed by glycine hydroxymethyltransferase: GEM_2727, GEM_3359, GEM_5265.
* 2-Phospho-D-glycerate <=> 3-Phospho-D-glycerate (R01518, EC 5.4.2.11). Catalysed by 2,3-bisphosphoglycerate-dependent phosphoglycerate mutase: GEM_0582; 2,3-bisphosphoglycerate-dependent phosphoglycerate mutase: GEM_2838.
* alpha-D-Glucose 6-phosphate <=> beta-D-Fructose 6-phosphate (R02740, EC 5.3.1.9). Catalysed by glucose-6-phosphate isomerase: GEM_1510.
* Homogentisate <=> 4-Maleylacetoacetate. Homogentisate + Oxygen <=> 4-Maleylacetoacetate (R02519, EC 1.13.11.5). Catalysed by homogentisate 1,2-dioxygenase: GEM_2708.
* 4-Maleylacetoacetate <=> 4-Fumarylacetoacetate (R03181, EC 5.2.1.2). Catalysed by maleylacetoacetate isomerase: GEM_0629, GEM_4470.
* Benzene-1,2,4-triol <=> 2-Maleylacetate. Benzene-1,2,4-triol + Oxygen <=> 2-Maleylacetate (R03891, EC 1.13.11.37). Catalysed by hydroxyquinol 1,2-dioxygenase: GEM_5252.
* Benzene-1,2,4-triol <=> 3-Hydroxy-cis,cis-muconate. Benzene-1,2,4-triol + Oxygen <=> 3-Hydroxy-cis,cis-muconate (R04061, EC 1.13.11.37). Catalysed by hydroxyquinol 1,2-dioxygenase: GEM_5252.
* 2,5-Dihydroxybenzoate <=> Maleylpyruvate. 2,5-Dihydroxybenzoate + Oxygen <=> Maleylpyruvate (R02656, EC 1.13.11.4). Catalysed by gentisate 1,2-dioxygenase: GEM_4472.
* 3-Fumarylpyruvate <=> Fumarate + Pyruvate. 3-Fumarylpyruvate + H2O <=> Fumarate + Pyruvate (R01085, EC 3.7.1.20). Catalysed by fumarylpyruvate hydrolase: GEM_3945, GEM_4471.
* 4-Hydroxybenzoate <=> Phenol. 4-Hydroxybenzoate <=> Phenol + CO2 (R01238, EC 4.1.1.61). Catalysed by flavin prenyltransferase: GEM_3018.
* 3,4-Dihydroxybenzoate <=> 3-Carboxy-cis,cis-muconate. 3,4-Dihydroxybenzoate + Oxygen <=> 3-Carboxy-cis,cis-muconate (R01631, EC 1.13.11.3). Catalysed by protocatechuate 3,4-dioxygenase, alpha subunit: GEM_4446; protocatechuate 3,4-dioxygenase, beta subunit: GEM_4445.
* Formate <=> CO2. Formate + NAD+ <=> H+ + CO2 + NADH (R00519, EC 1.17.1.9). Catalysed by formate dehydrogenase major subunit: GEM_2489, GEM_4778, GEM_4779; formate dehydrogenase iron-sulfur subunit: GEM_2488, GEM_4777; formate dehydrogenase subunit delta: GEM_2490; formate dehydrogenase subunit gamma: GEM_2487, GEM_4776.
* 4-Hydroxybenzoate <=> 3,4-Dihydroxybenzoate. 4-Hydroxybenzoate + Oxygen + NADPH + H+ <=> 3,4-Dihydroxybenzoate + NADP+ + H2O (R01298, EC 1.14.13.2). Catalysed by p-hydroxybenzoate 3-monooxygenase: GEM_5529.
* 3-Hydroxybenzoate <=> 2,5-Dihydroxybenzoate. 3-Hydroxybenzoate + Oxygen + NADH + H+ <=> 2,5-Dihydroxybenzoate + NAD+ + H2O (R02589, EC 1.14.13.24). Catalysed by 3-hydroxybenzoate 6-monooxygenase: GEM_4469.
* 2,3-Dihydroxytoluene <=> 2-Hydroxy-6-keto-2,4-heptadienoate. 2,3-Dihydroxytoluene + Oxygen <=> 2-Hydroxy-6-keto-2,4-heptadienoate (R04089, EC 1.13.11.2). Catalysed by catechol 2,3-dioxygenase: GEM_5406.
* Methylamine <=> Formaldehyde. Methylamine + H2O + 2 Amicyanin <=> Formaldehyde + Ammonia + 2 Reduced amicyanin + 2 H+ (R00606, EC 1.4.9.1). Catalysed by quinohemoprotein amine dehydrogenase: GEM_5082; methylamine dehydrogenase light chain: GEM_3383; methylamine dehydrogenase heavy chain: GEM_3380.
* Formaldehyde <=> Formate. Formaldehyde + NAD+ + H2O <=> Formate + NADH + H+ (R00604, EC 1.2.1.46). Catalysed by glutathione-independent formaldehyde dehydrogenase: GEM_3352.
* S-Formylglutathione <=> Formate. S-Formylglutathione + H2O <=> Formate + Glutathione (R00527, EC 3.1.2.12). Catalysed by S-formylglutathione hydrolase: GEM_0830.
* Toluene <=> o-Cresol. Toluene + Oxygen + NADH + H+ <=> o-Cresol + NAD+ + H2O (R03560, EC 1.14.13.243). Catalysed by phenol/toluene 2-monooxygenase (NADH) P3/A3: GEM_5410; phenol/toluene 2-monooxygenase (NADH) P1/A1: GEM_5412; phenol/toluene 2-monooxygenase (NADH) P2/A2: GEM_5411; phenol/toluene 2-monooxygenase (NADH) P4/A4: GEM_5409; phenol/toluene 2-monooxygenase (NADH) P5/A5: GEM_5408; phenol/toluene 2-monooxygenase (NADH) P0/A0: GEM_5413.
* o-Cresol <=> 2,3-Dihydroxytoluene. o-Cresol + Oxygen + NADH + H+ <=> 2,3-Dihydroxytoluene + NAD+ + H2O (R03608, EC 1.14.13.243). Catalysed by phenol/toluene 2-monooxygenase (NADH) P3/A3: GEM_5410; phenol/toluene 2-monooxygenase (NADH) P1/A1: GEM_5412; phenol/toluene 2-monooxygenase (NADH) P2/A2: GEM_5411; phenol/toluene 2-monooxygenase (NADH) P4/A4: GEM_5409; phenol/toluene 2-monooxygenase (NADH) P5/A5: GEM_5408; phenol/toluene 2-monooxygenase (NADH) P0/A0: GEM_5413.
* Toluene <=> 3-Cresol. Toluene + Oxygen + NADPH + H+ <=> 3-Cresol + NADP+ + H2O (R03562, EC 1.14.13.-). Catalysed by toluene monooxygenase electron transfer component: GEM_5810.
* 3-Hydroxybenzaldehyde <=> 3-Hydroxybenzoate. 3-Hydroxybenzaldehyde + NAD+ + H2O <=> 3-Hydroxybenzoate + NADH + H+ (R07667, EC 1.2.1.28). Catalysed by benzaldehyde dehydrogenase (NAD): GEM_0848.
* Toluene <=> 4-Cresol. Toluene + NADH + H+ + Oxygen <=> 4-Cresol + NAD+ + H2O (R05666, EC 1.14.13.236). Catalysed by toluene monooxygenase electron transfer component: GEM_5810.
* 4-Hydroxybenzaldehyde <=> 4-Hydroxybenzoate. 4-Hydroxybenzaldehyde + NAD+ + H2O <=> 4-Hydroxybenzoate + NADH + H+ (R01293, EC 1.2.1.28). Catalysed by benzaldehyde dehydrogenase (NAD): GEM_0848.
* D-Gluconic acid <=> 6-Phospho-D-gluconate. ATP + D-Gluconic acid <=> ADP + 6-Phospho-D-gluconate (R01737, EC 2.7.1.12). Catalysed by gluconokinase: GEM_2858.
* D-Gluconic acid <=> 2-Keto-D-gluconic acid. D-Gluconic acid + NADP+ <=> 2-Keto-D-gluconic acid + NADPH + H+ (R01739, EC 1.1.1.215). Catalysed by glyoxylate/hydroxypyruvate/2-ketogluconate reductase: GEM_1682, GEM_2415.
* D-Gluconic acid <=> 2-Keto-D-gluconic acid. D-Gluconic acid + FAD <=> 2-Keto-D-gluconic acid + FADH2 (R01741, EC 1.1.99.3). Catalysed by gluconate 2-dehydrogenase alpha chain: GEM_2222, GEM_4396; gluconate 2-dehydrogenase gamma chain: GEM_2221, GEM_4397; gluconate 2-dehydrogenase (acceptor) , cytochrome c subunit: GEM_2223, GEM_4221, GEM_4395.
* L-Aspartate 4-semialdehyde <=> (2S,4S)-4-Hydroxy-2,3,4,5-tetrahydrodipicolinate. L-Aspartate 4-semialdehyde + Pyruvate <=> (2S,4S)-4-Hydroxy-2,3,4,5-tetrahydrodipicolinate + H2O (R10147, EC 4.3.3.7). Catalysed by 4-hydroxy-tetrahydrodipicolinate synthase: GEM_0493, GEM_1333, GEM_1968.
* 2-Oxohept-3-enedioate <=> 2,4-Dihydroxyhept-2-enedioate. 2-Oxohept-3-enedioate + H2O <=> 2,4-Dihydroxyhept-2-enedioate (R04132, EC 4.2.1.-). Catalysed by 2-oxo-hept-3-ene-1,7-dioate hydratase: GEM_4384.
* Pimeloyl-CoA <=> 6-Carboxyhex-2-enoyl-CoA. Pimeloyl-CoA + NAD+ <=> 6-Carboxyhex-2-enoyl-CoA + NADH + H+ (R05311, EC 1.3.1.62). Catalysed by pimeloyl-CoA dehydrogenase large subunit: GEM_1179; pimeloyl-CoA dehydrogenase small subunit: GEM_0557, GEM_1180.
* 3-Hydroxypimeloyl-CoA <=> 3-Oxopimeloyl-CoA. 3-Hydroxypimeloyl-CoA + NAD+ <=> 3-Oxopimeloyl-CoA + NADH + H+ (R05305, EC 1.1.1.35). Catalysed by 3-hydroxyacyl-CoA dehydrogenase / enoyl-CoA hydratase / 3-hydroxybutyryl-CoA epimerase / enoyl-CoA isomerase: GEM_4690; 3-hydroxyacyl-CoA dehydrogenase: GEM_0555, GEM_0721, GEM_1521.
* 3-Oxopimeloyl-CoA <=> Glutaryl-CoA. 3-Oxopimeloyl-CoA + CoA <=> Glutaryl-CoA + Acetyl-CoA (R05586, EC 2.3.1.16). Catalysed by acetyl-CoA acyltransferase: GEM_1523, GEM_4087, GEM_4093, GEM_4665, GEM_0722.
* Xanthine <=> Urate. Xanthine + NAD+ + H2O <=> Urate + NADH + H+ (R02103, EC 1.17.1.4). Catalysed by xanthine dehydrogenase small subunit: GEM_2697; xanthine dehydrogenase large subunit: GEM_2696; xanthine dehydrogenase YagT iron-sulfur-binding subunit: GEM_4182.
* 5-Hydroxyisourate <=> 5-Hydroxy-2-oxo-4-ureido-2,5-dihydro-1H-imidazole-5-carboxylate. 5-Hydroxyisourate + H2O <=> 5-Hydroxy-2-oxo-4-ureido-2,5-dihydro-1H-imidazole-5-carboxylate (R06601, EC 3.5.2.17). Catalysed by 5-hydroxyisourate hydrolase: GEM_1467, GEM_2601, GEM_2602.
* (S)-Allantoin <=> Allantoate. (S)-Allantoin + H2O <=> Allantoate (R02425, EC 3.5.2.5). Catalysed by allantoinase: GEM_1461.
* Allantoate <=> (S)-Ureidoglycolate + Urea. Allantoate + H2O <=> (S)-Ureidoglycolate + Urea (R02422, EC 3.5.3.4). Catalysed by allantoicase: GEM_1463, GEM_2874.
* Urea <=> HCO3- + Ammonia. Urea + 2 H2O <=> HCO3- + 2 Ammonia (R13420, EC 3.5.1.5). Catalysed by urease subunit alpha: GEM_2623; urease subunit beta: GEM_2622; urease subunit gamma: GEM_2621.
* Ammonia <=> L-Glutamine. ATP + L-Glutamate + Ammonia <=> ADP + Orthophosphate + L-Glutamine (R00253, EC 6.3.1.2). Catalysed by glutamine synthetase: GEM_0450, GEM_1258, GEM_1279, GEM_3563.
* (S)-Ureidoglycine <=> (S)-Ureidoglycolate. (S)-Ureidoglycine + H2O <=> (S)-Ureidoglycolate + Ammonia (R05554, EC 3.5.3.26). Catalysed by (S)-ureidoglycine aminohydrolase: GEM_5758.
* (S)-Allantoin <=> (R)(-)-Allantoin (R03925, EC 5.1.99.3). Catalysed by allantoin racemase: GEM_1460, GEM_4595.
* Acrylic acid <=> Propenoyl-CoA. Acetyl-CoA + Acrylic acid <=> Acetate + Propenoyl-CoA (R05509, EC 2.8.3.12). Catalysed by glutaconate CoA-transferase, subunit B: GEM_4081.
* Acrylic acid <=> Acrylamide. Acrylic acid + Ammonia <=> Acrylamide + H2O (R05551, EC 3.5.1.4). Catalysed by amidase: GEM_0184, GEM_3786.
* O-Succinyl-L-homoserine + Hydrogen sulfide <=> L-Homocysteine + Succinate (R01288, EC 2.5.1.-). Catalysed by O-succinylhomoserine sulfhydrylase: GEM_4795.
* Hydrogen sulfide <=> Polysulfide. n Hydrogen sulfide + n Quinone <=> Polysulfide + n Hydroquinone (R10152, EC 1.8.5.4). Catalysed by sulfide:quinone oxidoreductase: GEM_1667.
* 3-Oxoadipate <=> 2-Maleylacetate. 3-Oxoadipate + NAD+ <=> 2-Maleylacetate + NADH + H+ (R02988, EC 1.3.1.32). Catalysed by maleylacetate reductase: GEM_4965, GEM_5253.
* 3-Oxoadipate <=> 2-Maleylacetate. 3-Oxoadipate + NADP+ <=> 2-Maleylacetate + NADPH + H+ (R02989, EC 1.3.1.32). Catalysed by maleylacetate reductase: GEM_4965, GEM_5253.
* 3-Oxoadipate <=> 3-Oxoadipyl-CoA. Succinyl-CoA + 3-Oxoadipate <=> Succinate + 3-Oxoadipyl-CoA (R02990, EC 2.8.3.6). Catalysed by 3-oxoadipate CoA-transferase, alpha subunit: GEM_5528; 3-oxoadipate CoA-transferase, beta subunit: GEM_5527.
* Methanethiol <=> Hydrogen sulfide. Methanethiol + Oxygen + H2O <=> Hydrogen sulfide + Formaldehyde + Hydrogen peroxide (R01851, EC 1.8.3.4). Catalysed by methanethiol oxidase: GEM_0857.
* Thiosulfate <=> Sulfite. Thiosulfate + Cyanide ion <=> Sulfite + Thiocyanate (R01931, EC 2.8.1.1). Catalysed by thiosulfate/3-mercaptopyruvate sulfurtransferase: GEM_4875.
* D-Glucose 1-phosphate <=> UDP-glucose. UTP + D-Glucose 1-phosphate <=> Diphosphate + UDP-glucose (R00289, EC 2.7.7.9). Catalysed by UTP--glucose-1-phosphate uridylyltransferase: GEM_1990, GEM_4786.
* UDP-glucose <=> UDP-glucuronate. UDP-glucose + H2O + 2 NAD+ <=> UDP-glucuronate + 2 NADH + 2 H+ (R00286, EC 1.1.1.22). Catalysed by UDPglucose 6-dehydrogenase: GEM_1027, GEM_2469, GEM_4928.
* O-Phospho-L-serine <=> L-Serine. O-Phospho-L-serine + H2O <=> L-Serine + Orthophosphate (R00582, EC 3.1.3.3). Catalysed by phosphoserine phosphatase: GEM_1644.
* (R)-Lactate <=> Pyruvate. (R)-Lactate + NAD+ <=> Pyruvate + NADH + H+ (R00704, EC 1.1.1.28). Catalysed by D-lactate dehydrogenase: GEM_2703.
* Ethanol <=> Acetaldehyde. Ethanol + NADP+ <=> Acetaldehyde + NADPH + H+ (R00746, EC 1.1.1.2). Catalysed by alcohol dehydrogenase (NADP+): GEM_0330.
* Ethanol <=> Acetaldehyde. Ethanol + NAD+ <=> Acetaldehyde + NADH + H+ (R00754, EC 1.1.1.1). Catalysed by alcohol dehydrogenase: GEM_1655, GEM_4746.
* D-Fructose 1-phosphate <=> Glycerone phosphate. D-Fructose 1-phosphate <=> Glycerone phosphate + D-Glyceraldehyde (R02568, EC 4.1.2.13). Catalysed by fructose-bisphosphate aldolase, class II: GEM_0807.
* alpha-D-Glucose <=> beta-D-Glucose (R01602, EC 5.1.3.3). Catalysed by aldose 1-epimerase: GEM_2897.
* beta-D-Glucose <=> beta-D-Glucose 6-phosphate. ATP + beta-D-Glucose <=> ADP + beta-D-Glucose 6-phosphate (R01600, EC 2.7.1.2). Catalysed by glucokinase: GEM_2566.
* alpha-D-Glucose <=> alpha-D-Glucose 6-phosphate. ATP + alpha-D-Glucose <=> ADP + alpha-D-Glucose 6-phosphate (R01786, EC 2.7.1.2). Catalysed by glucokinase: GEM_2566.
* D-Glucose 1-phosphate <=> alpha-D-Glucose 6-phosphate (R00959, EC 5.4.2.2). Catalysed by phosphomannomutase / phosphoglucomutase: GEM_2630.
* Butanal <=> Butanoyl-CoA. Butanal + CoA + NAD+ <=> Butanoyl-CoA + NADH + H+ (R01172, EC 1.2.1.10, 1.2.1.87). Catalysed by acetaldehyde/propanal dehydrogenase: GEM_4110, GEM_5402.
* Butanoyl-CoA <=> Crotonoyl-CoA. Butanoyl-CoA + NAD+ <=> Crotonoyl-CoA + NADH + H+ (R01171, EC 1.3.1.44). Catalysed by enoyl-[acyl-carrier protein] reductase / trans-2-enoyl-CoA reductase (NAD+): GEM_5745.
* myo-Inositol <=> 2,4,6/3,5-Pentahydroxycyclohexanone. myo-Inositol + NAD+ <=> 2,4,6/3,5-Pentahydroxycyclohexanone + NADH + H+ (R01183, EC 1.1.1.18). Catalysed by myo-inositol 2-dehydrogenase / D-chiro-inositol 1-dehydrogenase: GEM_2002.
* 2,4,6/3,5-Pentahydroxycyclohexanone <=> 3D-3,5/4-Trihydroxycyclohexane-1,2-dione. 2,4,6/3,5-Pentahydroxycyclohexanone <=> 3D-3,5/4-Trihydroxycyclohexane-1,2-dione + H2O (R02782, EC 4.2.1.44). Catalysed by inosose dehydratase: GEM_2001, GEM_2009.
* 3D-3,5/4-Trihydroxycyclohexane-1,2-dione <=> 5-Deoxy-D-glucuronate. 3D-3,5/4-Trihydroxycyclohexane-1,2-dione + H2O <=> 5-Deoxy-D-glucuronate (R08603, EC 3.7.1.22). Catalysed by 3D-(3,5/4)-trihydroxycyclohexane-1,2-dione acylhydrolase (decyclizing): GEM_2008.
* 5-Deoxy-D-glucuronate <=> 2-Deoxy-5-keto-D-gluconic acid (R08503, EC 5.3.1.30). Catalysed by 5-deoxy-glucuronate isomerase: GEM_2010.
* 2-Deoxy-5-keto-D-gluconic acid <=> 2-Deoxy-5-keto-D-gluconic acid 6-phosphate. 2-Deoxy-5-keto-D-gluconic acid + ATP <=> 2-Deoxy-5-keto-D-gluconic acid 6-phosphate + ADP (R05661, EC 2.7.1.92). Catalysed by 5-dehydro-2-deoxygluconokinase: GEM_2007.
* Benzoyl phosphate <=> Benzoate. Benzoyl phosphate + H2O <=> Benzoate + Orthophosphate (R01421, EC 3.6.1.7). Catalysed by acylphosphatase: GEM_5672.
* Cholesterol <=> Cholest-4-en-3-one. Cholesterol + Oxygen <=> Cholest-4-en-3-one + Hydrogen peroxide (R01459, EC 1.1.3.6). Catalysed by cholesterol oxidase: GEM_4737, GEM_4740.
* Pyridoxamine <=> Pyridoxal. Pyridoxamine + H2O + Oxygen <=> Pyridoxal + Ammonia + Hydrogen peroxide (R01710, EC 1.4.3.5). Catalysed by pyridoxamine 5'-phosphate oxidase: GEM_0861, GEM_5207.
* Pyridoxine <=> Pyridoxal. Pyridoxine + Oxygen <=> Pyridoxal + Hydrogen peroxide (R01711, EC 1.4.3.5). Catalysed by pyridoxamine 5'-phosphate oxidase: GEM_0861, GEM_5207.
* L-Homoserine <=> O-Phospho-L-homoserine. ATP + L-Homoserine <=> ADP + O-Phospho-L-homoserine (R01771, EC 2.7.1.39). Catalysed by homoserine kinase type II: GEM_4885.
